One subsystem of 119856.8 (emmamglass/PATHGENN), a genome-scale metabolic model of Francisella tularensis subsp. tularensis: 67 reactions and 55 genes.
The model file names no subsystems; reactions are grouped by the subsystem or pathway that their identifiers have in BiGG, VMH, KEGG or MetaCyc, so a group may be only a fragment of its pathway.
Identifiers like ftd:AS84_1606 are KEGG genes, often of other species, which seem to stand in for this genome's matching genes.

- APS + ATP ⇌ 3-phosphoadenylylsulfate + ADP + H+ in the cytosol. Adenylylsulfate Kinase (EC 2.7.1.25), encoded by ftd:AS84_1606 or pmob:HG718_01310 or bja:bll1475 or brk:CWS35_01960.
- Guanine + PRPP → PPi + H+ + GMP in the cytosol. Diphosphate 5-Phospho-Alpha-D-Ribosyltransferase (EC 2.4.2.22, 2.4.2.7, 2.4.2.8), encoded by ftd:AS84_857 or syf:Synpcc7942_2454 or ftu:FTT_0205.
- ATP + H+ + GMP ⇌ ADP + GDP in the cytosol. Guanylate Kinase (EC 2.7.4.8), encoded by ftn:FTN_0691.
- 5-Amino-4-imidazolecarboxyamide + PRPP → AICAR + PPi + H+ in the cytosol. 1-(5'-Phosphoribosyl)-5-Amino-4-Imidazolecarboxamide:Pyrophosphate Phosphoribosyltransferase (EC 2.4.2.7), encoded by ftd:AS84_857 or syf:Synpcc7942_2454.
- 10-Formyltetrahydrofolate + AICAR ⇌ FAICAR + Tetrahydrofolate in the cytosol. 10-Formyltetrahydrofolate:5'-phosphoribosyl-5-amino-4- (EC 2.1.2.3), encoded by ftd:AS84_536.
- 10-Formyltetrahydrofolate + GAR ⇌ H+ + Tetrahydrofolate + N-Formyl-GAR in the cytosol. Phosphoribosylglycinamide Formyltransferase (EC 2.1.2.2), encoded by ftd:AS84_742 or ftu:FTT_0895.
- H2O + ATP + L-Glutamine + N-Formyl-GAR → 5'-Phosphoribosylformylglycinamidine + ADP + Phosphate + L-Glutamate + H+ in the cytosol. Phosphoribosylformylglycinamidine Synthase (EC 6.3.5.3), encoded by ftd:AS84_789 or hco:LOKO_01542.
- ATP + 5'-Phosphoribosylformylglycinamidine ⇌ ADP + Phosphate + H+ + AIR in the cytosol. Phosphoribosylformylglycinamidine Cyclo-Ligase (EC 6.3.3.1), encoded by fty:CH70_1658.
- AIR + ATP + H2CO3 → 5-phosphoribosyl-5-carboxyaminoimidazole + ADP + Phosphate + 2 H+ in the cytosol. 5-Amino-1-(5-Phospho-D-Ribosyl)Imidazole:Carbon-Dioxide Ligase (Adp-Forming) (EC 6.3.4.18), encoded by ftd:AS84_274.
- FAICAR → IMP + H2O in the cytosol. IMP 1,2-hydrolase (decyclizing) (EC 2.1.2.3, 3.5.4.10), encoded by ftd:AS84_536.
- H2O + NAD + IMP ⇌ NADH + H+ + XMP in the cytosol. IMP dehydrogenase (EC 1.1.1.205), encoded by ftu:FTT_1317c.
- XMP + ATP + NH3 → PPi + AMP + GMP + 3 H+ in the cytosol. Gmp Synthetase (EC 6.3.4.1, 6.3.5.2), encoded by ftu:FTT_0909 or ftd:AS84_1664.
- H2O + ATP + L-Glutamine + XMP → PPi + AMP + L-Glutamate + 3 H+ + GMP in the cytosol. GMP synthase (EC 6.3.5.2), encoded by ftu:FTT_0909 or ftd:AS84_1664.
- GTP + L-Aspartate + IMP → Phosphate + GDP + 2 H+ + Adenylosuccinate in the cytosol. ADENYLOSUCCINATE-SYNTHASE-RXN (EC 6.3.4.4), encoded by ftd:AS84_535.
- Adenylosuccinate ⇌ AMP + Fumarate in the cytosol. 6-N-(1,2-dicarboxyethyl)AMP AMP-lyase (EC 4.3.2.2), encoded by ftd:AS84_796.
- SAICAR ⇌ Fumarate + AICAR in the cytosol. 6-N-(1,2-Dicarboxyethyl)Amp Amp-Lyase (EC 4.3.2.2), encoded by ftd:AS84_796.
- ATP → cAMP + PPi + H+ in the cytosol. Adenylate Cyclase, Nucleus (EC 4.6.1.1), encoded by bof:FQV39_14950 or lfs:HFV01_24045.
- GTP → cGMP + PPi + H+ in the cytosol. Guanylate Cyclase, Nucleus (EC 4.6.1.1, 4.6.1.2), encoded by bof:FQV39_14950 or lfs:HFV01_24045.
- deoxyribose-1-phosphate + Guanine → Deoxyguanosine + Phosphate in the cytosol. Deoxyguanosine:orthophosphate ribosyltransferase (EC 2.4.2.1, 2.4.2.4), encoded by ftn:FTN_0669.
- H2O + dGTP ⇌ Triphosphate + Deoxyguanosine + H+ in the cytosol. dGTP triphosphohydrolase (EC 3.1.5.1), encoded by ftn:FTN_0632.
- Adenosine + Phosphate ⇌ Adenine + Ribose 1-phosphate in the cytosol. Purine Nucleoside Phosphorylase (EC 2.4.2.1), encoded by ftn:FTN_0669.
- PRPP + Adenine → PPi + AMP + H+ in the cytosol. ADENPRIBOSYLTRAN-RXN (EC 2.4.2.7, 2.4.2.8), encoded by ftd:AS84_857 or syf:Synpcc7942_2454 or ftu:FTT_0205.
- Adenine + deoxyribose-1-phosphate → Deoxyadenosine + Phosphate in the cytosol. Deoxyadenosine:orthophosphate ribosyltransferase (EC 2.4.2.1), encoded by ftn:FTN_0669.
- H2O + H+ + Deoxyadenosine ⇌ NH3 + Deoxyinosine in the cytosol. Deoxyadenosine Aminohydrolase (EC 3.5.4.4), encoded by ftd:AS84_1846.
- H2O + AMP ⇌ alpha-D-Ribose 5-phosphate + Adenine in the cytosol. Amp Phosphoribohydrolase (EC 3.2.2.4), encoded by prr:AT705_21860.
- HYXN + Ribose 1-phosphate → Inosine + Phosphate in the cytosol. Inosine:Phosphate Alpha-D-Ribosyltransferase (EC 2.4.2.1, 2.4.2.15), encoded by ftn:FTN_0669.
- H2O + H+ + Adenosine ⇌ NH3 + Inosine in the cytosol. Adenosine Deaminase (EC 3.5.4.4), encoded by ftd:AS84_1846.
- XAN + Ribose 1-phosphate → Xanthosine + Phosphate in the cytosol. Xanthosine:Orthophosphate Ribosyltransferase (EC 2.4.2.-, 2.4.2.1), encoded by ftn:FTN_0669.
- Guanine + Ribose 1-phosphate → Guanosine + Phosphate in the cytosol. Purine Nucleoside Phosphorylase (EC 2.4.2.1, 2.4.2.15), encoded by ftn:FTN_0669.
- HYXN + deoxyribose-1-phosphate → Deoxyinosine + Phosphate in the cytosol. Deoxyinosine:orthophosphate ribosyltransferase (EC 2.4.2.1, 2.4.2.4), encoded by ftn:FTN_0669.
- dAMP + ATP + H+ ⇌ dADP + ADP in the cytosol. Atp:Damp Phosphotransferase (EC 2.7.4.11, 2.7.4.3), encoded by hbu:Hbut_1324 or ftd:AS84_1371.
- ADP + trdrd ⇌ H2O + dADP + trdox in the cytosol. 2'-Deoxyadenosine 5'-diphosphate:oxidized-thioredoxin (EC 1.17.4.1), encoded by wpi:WP0020 or fty:CH70_967.
- Phosphoenolpyruvate + H+ + dADP ⇌ dATP + Pyruvate in the cytosol. dATP:pyruvate 2-O-phosphotransferase (EC 2.7.1.40), encoded by ftu:FTT_1366c.
- GDP + Phosphoenolpyruvate + H+ ⇌ Pyruvate + GTP in the cytosol. GTP:pyruvate 2-O-phosphotransferase (EC 2.7.1.40), encoded by ftu:FTT_1366c.
- Phosphoenolpyruvate + H+ + dGDP ⇌ dGTP + Pyruvate in the cytosol. dATP:pyruvate O2-phosphotransferase (EC 2.7.1.40), encoded by ftu:FTT_1366c.
- H2O + dGTP → dGMP + PPi + 2 H+ in the cytosol. 2'-Deoxyguanosine 5'-triphosphate diphosphohydrolase (EC 3.6.1.-, 3.6.1.19), encoded by cst:CLOST_0588 or ftd:AS84_1032 or pbq:C3V37_07720.
- ATP + H+ + dGMP ⇌ ADP + dGDP in the cytosol. Dgmp Phosphotransferase (EC 2.7.4.12, 2.7.4.8), encoded by ftn:FTN_0691.
- GDP + trdrd ⇌ dGDP + H2O + trdox in the cytosol. 2'-Deoxyguanosine 5'-diphosphate:oxidized-thioredoxin (EC 1.17.4.1), encoded by wpi:WP0020 or fty:CH70_967.
- ATP + dGDP ⇌ ADP + dGTP in the cytosol. Dgdp Phosphotransferase (EC 2.7.4.6), encoded by ftl:FTL_1310.
- ATP + dADP ⇌ ADP + dATP in the cytosol. Dadp Phosphotransferase (EC 2.7.4.6), encoded by ftl:FTL_1310.
- ATP + AMP + H+ ⇌ 2 ADP in the cytosol. Adenylokinase (EC 2.7.4.3), encoded by hbu:Hbut_1324 or ftd:AS84_1371.
- PPi + APS → ATP + Sulfate in the cytosol. Sulfate Adenylyltransferase (EC 2.7.7.4), encoded by arn:CGK93_17580 or pmob:HG718_01310 or hna:Hneap_1498 or ftd:AS84_1600 or bja:bll1475 or brk:CWS35_01960 or gbm:Gbem_1629 or fty:CH70_1080.
- H2O + ATP → ADP + Phosphate + H+ in the cytosol. 3.6.4.9-RXN (EC 3.6.1.15, 3.6.1.3, 3.6.1.5), encoded by ges:VT84_08615 or aaxa:NCTC10138_00241 or cthd:CDO33_11130 or cfm:BJL90_02685.
- H2O + GTP → PPi + 2 H+ + GMP in the cytosol. GTP diphosphohydrolase (diphosphate-forming) (EC 3.6.1.19, 3.6.1.8), encoded by cst:CLOST_0588 or ftd:AS84_1032 or pbq:C3V37_07720.
- 5'-Phosphoribosyl-4-carboxy-5-aminoimidazole → 5-phosphoribosyl-5-carboxyaminoimidazole + H+ in the cytosol. 5-carboxyamino-1-(5-phospho-D-ribosyl)imidazole carboxymutase (EC 5.4.99.18), encoded by ftd:AS84_276.
- ADPribose + H2O → AMP + 2 H+ + ribose-5-phosphate in the cytosol. Adp-Ribose Pyrophosphatase (EC 3.6.1.-, 3.6.1.13, 3.6.1.21), encoded by ssil:SOLI23_09485.
- ATP + GTP ⇌ Guanosine 5'-triphosphate,3'-diphosphate + AMP + 2 H+ in the cytosol. Gtp Diphosphokinase (EC 2.7.6.5), encoded by ftd:AS84_1319 or ftn:FTN_1518.
- H2O + Guanosine 5'-triphosphate,3'-diphosphate → Phosphate + H+ + Guanosine 3',5'-bis(diphosphate) in the cytosol. Guanosine-5'-Triphosphate,3'-Diphosphate Pyrophosphatase (EC 3.6.1.11, 3.6.1.40), encoded by ftd:AS84_1096 or tid:Thein_0147.
- Guanosine 3',5'-bis(diphosphate) + H2O → PPi + GDP in the cytosol. Guanosine-3',5'-bis(diphosphate) 3'-pyrophosphohydrolase (EC 3.1.7.2), encoded by ftd:AS84_1319.
- ATP + APS → AppppA + Sulfate + H+ in the cytosol. APS:ATP adenylyltransferase (EC 2.7.7.53), encoded by tlt:OCC_09334.
- H2O + AppppA ⇌ 2 ADP in the cytosol. Bis(5'-Nucleosyl)-Tetraphosphatase (Symmetrical) (EC 3.6.1.41), encoded by ftn:FTN_0561.
- H2O + AppppA ⇌ ATP + AMP + H+ in the cytosol. P1,P4-Bis(5'-Adenosyl)-Tetraphosphate Adenylohydrolase (EC 3.6.1.17, 3.6.1.61), encoded by bdc:DOE51_10590.
- ATP + ADP → Phosphate + H+ + AppppA in the cytosol. ADP:ATP adenylyltransferase (EC 2.7.7.53), encoded by tlt:OCC_09334.
- ATP + L-Aspartate + 5'-Phosphoribosyl-4-carboxy-5-aminoimidazole → ADP + Phosphate + 2 H+ + SAICAR in the cytosol. Phosphoribosylaminoimidazole-Succinocarboxamide Synthetase (EC 6.3.2.6), encoded by ftd:AS84_279.
- H2O + L-Glutamine + PRPP → PPi + L-Glutamate + H+ + 5-Phosphoribosylamine in the cytosol. Glutamine Ribosylpyrophosphate 5-Phosphate Amidotransferase (EC 2.4.2.14), encoded by ftn:FTN_1700.
- 5-Phosphoribosylamine + ATP + Glycine → ADP + Phosphate + H+ + GAR in the cytosol. Phosphoribosylglycinamide Synthetase (EC 6.3.4.13), encoded by ftd:AS84_279.
- ATP + IDP ⇌ ADP + ITP in the cytosol. ATP:IDP phosphotransferase (EC 2.7.4.6), encoded by ftl:FTL_1310.
- ITP + H2O → PPi + 2 H+ + IMP in the cytosol. Inosine 5'-triphosphate pyrophosphohydrolase (EC 3.6.1.-, 3.6.1.19, 3.6.1.8), encoded by cst:CLOST_0588 or ftd:AS84_1032 or pbq:C3V37_07720.
- →. ATP:ADP phosphatransferase, encoded by ftl:FTL_1310. Closed in the default model.
- ATP + GDP ⇌ ADP + GTP in the cytosol. Gdp Phosphotransferase (EC 2.7.4.6), encoded by ftl:FTL_1310.
- dIDP + ATP ⇌ dITP + ADP in the cytosol. Atp:Didp Phosphotransferase (EC 2.7.4.6), encoded by ftl:FTL_1310.
- dITP + H2O → dIMP + PPi + 2 H+ in the cytosol. 2'-Deoxyinosine-5'-triphosphate pyrophosphohydrolase (EC 3.6.1.-, 3.6.1.19), encoded by cst:CLOST_0588 or ftd:AS84_1032 or pbq:C3V37_07720.
- PRPP + HYXN → PPi + H+ + IMP in the cytosol. Hypoxanthine Phosphoribosyltransferase (EC 2.4.2.8), encoded by ftu:FTT_0205.
- PRPP + XAN → PPi + H+ + XMP in the cytosol. Xmp:Pyrophosphate Phosphoribosyltransferase (EC 2.4.2.22, 2.4.2.8), encoded by ftu:FTT_0205.
- XppppX + H2O → H+ + XMP + XTP in the cytosol. P1,P4-Bis(5'-nucleosyl)-tetraphosphate nucleotidohydrolase (EC 3.6.1.17), encoded by bdc:DOE51_10590.
- XTP + H2O → PPi + 2 H+ + XMP in the cytosol. XTP pyrophosphohydrolase (EC 3.6.1.-, 3.6.1.19, 3.6.1.66), encoded by cst:CLOST_0588 or ftd:AS84_1032 or pbq:C3V37_07720.
- GppppG + H2O → GTP + H+ + GMP in the cytosol. Bis(5'-Nucleosyl)-Tetraphosphatase (Asymmetrical) (EC 3.6.1.17), encoded by bdc:DOE51_10590.

Genes: ftd:AS84_1606, pmob:HG718_01310, bja:bll1475, brk:CWS35_01960, ftu:FTT_0909, ftd:AS84_1664, ftd:AS84_857, syf:Synpcc7942_2454, ftu:FTT_0205, bof:FQV39_14950, lfs:HFV01_24045, ftn:FTN_0669, hbu:Hbut_1324, ftd:AS84_1371, ftd:AS84_536, wpi:WP0020, fty:CH70_967, ftu:FTT_1366c, ftd:AS84_796, ftn:FTN_0632, arn:CGK93_17580, hna:Hneap_1498, ftd:AS84_1600, gbm:Gbem_1629, fty:CH70_1080, ges:VT84_08615, aaxa:NCTC10138_00241, cthd:CDO33_11130, cfm:BJL90_02685, cst:CLOST_0588, ftd:AS84_1032, pbq:C3V37_07720, ftd:AS84_276, ftd:AS84_742, ftu:FTT_0895, ssil:SOLI23_09485, ftd:AS84_1319, ftn:FTN_1518, ftu:FTT_1317c, ftn:FTN_0691, ftd:AS84_789, hco:LOKO_01542, tlt:OCC_09334, ftd:AS84_1846, prr:AT705_21860, ftd:AS84_279, ftn:FTN_1700, ftl:FTL_1310, ftn:FTN_0561, ftd:AS84_274, fty:CH70_1658, ftd:AS84_1096, tid:Thein_0147, bdc:DOE51_10590, ftd:AS84_535

Subsystem: Purine metabolism